One subsystem of AGORA 1.03 Eggerthia catenaformis OT 569 = DSM 20559, a genome-scale metabolic model of Eggerthia catenaformis OT 569 = DSM 20559: 16 reactions and 12 genes.

- meso-2,6-Diaminoheptanedioate + H2O + NADP+ ⇌ H+ + L-2-Amino-6-oxopimelate + NADPH + Ammonium in the cytosol. Meso-diaminopimelate D-dehydrogenase, encoded by g.32469.CDS.1069.
- ATP + Dihydropteroate + L-glutamate(1-) → ADP + 7,8-Dihydrofolate + H+ + phosphate in the cytosol. dihydrofolate synthase (EC 6.3.2.12, 6.3.2.17), encoded by 999415.3.peg.1386 or 999415.3.peg.869.
- 7,8-Dihydrofolate + NADP+ ⇌ Folate + NADPH in the cytosol. dihydrofolate reductase, encoded by g.32469.CDS.177.
- 7,8-Dihydrofolate + H+ + NADPH ⇌ NADP+ + 5,6,7,8-Tetrahydrofolate in the cytosol. Dihydrofolate Reductase (EC 1.5.1.3), encoded by 999415.3.peg.606.
- ATP + 4 L-glutamate(1-) + 5,6,7,8-Tetrahydrofolate → pentaglutamyl folate (THF) + ADP + 3 H2O + H+ + phosphate in the cytosol. Folylpolyglutamate Synthetase, encoded by 999415.3.peg.1386 or 999415.3.peg.869.
- ATP + L-glutamate(1-) + 5,6,7,8-Tetrahydrofolate → ADP + H+ + phosphate + Tetrahydrofolyl-[Glu](2) in the cytosol. TetrahydrofolateL-glutamate gamma-ligase (ADP-forming) (EC 6.3.2.17), encoded by (g.32469.CDS.1555 or g.32469.CDS.743) and (g.32469.CDS.1555 or g.32469.CDS.743).
- ATP + Formate + 5,6,7,8-Tetrahydrofolate → 10-Formyltetrahydrofolate + ADP + phosphate in the cytosol. Formate-Tetrahydrofolate Ligase, encoded by g.32469.CDS.1109.
- 10-Formyltetrahydrofolate + ATP + 4 L-glutamate(1-) → 10-formyltetrahydrofolate-[Glu](5) + ADP + 3 H2O + H+ + phosphate in the cytosol. Folylpolyglutamate Synthetase (10Fthf), encoded by (g.32469.CDS.1555 or g.32469.CDS.743) and (g.32469.CDS.743 or g.32469.CDS.1555).
- H2O + 5,10-Methenyltetrahydrofolate ⇌ 10-Formyltetrahydrofolate + H+ in the cytosol. Methenyltetrahydrofolate Cyclohydrolase (EC 1.5.1.15, 3.5.4.9), encoded by g.32469.CDS.1109 or (g.32469.CDS.1700 and g.32469.CDS.1700).
- 5-Formiminotetrahydrofolate + L-glutamate(1-) ⇌ N-Formimidoyl-L-glutamate + H+ + 5,6,7,8-Tetrahydrofolate in the cytosol. Glutamate formiminotransferase (EC 2.1.2.5) @ Glutamate formyltransferase, encoded by g.32469.CDS.1165.
- Glycine + NAD+ + 5,6,7,8-Tetrahydrofolate → CO2 + 5,10-Methylenetetrahydrofolate + NADH + Ammonium in the cytosol. Glycine Cleavage System (EC 1.4.4.2, 1.8.1.4, 2.1.2.10), encoded by g.32469.CDS.1047.
- 5-Methyltetrahydrofolate + NADP+ ⇌ 2 H+ + 5,10-Methylenetetrahydrofolate + NADPH in the cytosol. methylenetetrahydrofolate reductase NADPH2, encoded by unknown gene.
- 5,10-Methylenetetrahydrofolate + NADP+ ⇌ 5,10-Methenyltetrahydrofolate + NADPH in the cytosol. Methylenetetrahydrofolate Dehydrogenase (NADP) (EC 1.5.1.5), encoded by g.32469.CDS.1700 and g.32469.CDS.1700.
- 5-formyltetrahydrofolate(2-) + H+ ⇌ H2O + 5,10-Methenyltetrahydrofolate in the cytosol. aminomethyltransferase, encoded by g.32469.CDS.1047.
- 5,10-Methylenetetrahydrofolate + NAD+ ⇌ 5,10-Methenyltetrahydrofolate + NADH in the cytosol. Methylenetetrahydrofolate Dehydrogenase (NAD) (EC 1.5.1.15), no gene assigned.
- 5-formyltetrahydrofolate(2-) + ATP → ADP + 5,10-Methenyltetrahydrofolate + phosphate in the cytosol. 5-Formethyltetrahydrofolate Cyclo-Ligase (EC 6.3.3.2), encoded by g.32469.CDS.963.

Subsystem: Folate metabolism